One subsystem of bin_101 (msysbio/microbetag), a genome-scale metabolic model of an organism or community that the file does not name: 3 reactions and 4 genes.
The model file names no subsystems; reactions are grouped by the subsystem or pathway that their identifiers have in BiGG, VMH, KEGG or MetaCyc, so a group may be only a fragment of its pathway.

1. 2-oxoglutarate synthase (rev), EC 1.2.7.3
   2-Oxoglutarate + CoA + Oxidized ferredoxin => H+ + CO2 + Reduced ferredoxin + Succinyl-CoA  (cytosol)
   Genes: c_000000009675_19056_19928__ and c_000000227361_212_1324__

2. Pyruvate carboxylase, EC 6.4.1.1
   ATP + Bicarbonate + Pyruvate => ADP + H+ + Oxaloacetate + Phosphate  (cytosol)
   Genes: c_000000004947_1849_3195__

3. Pyruvate dehydrogenase (dihydrolipoamide dehydrogenase) reversible, EC 1.8.1.4
   Dihydrolipoamide + NAD+ => H+ + Lipoamide + NADH  (cytosol)
   Genes: c_000000013375_4116_5525__

Genes: c_000000009675_19056_19928__, c_000000227361_212_1324__, c_000000004947_1849_3195__, c_000000013375_4116_5525__

Subsystem: TCA cycle